One subsystem of lane122s000528_shovill (franciscozorrilla/soil_auxo), a genome-scale metabolic model of an organism or community that the file does not name: 14 reactions and 11 genes.
The model file names no subsystems; reactions are grouped by the subsystem or pathway that their identifiers have in BiGG, VMH, KEGG or MetaCyc, so a group may be only a fragment of its pathway.

- 3 AMP + H2O <-> Adenosine + Phosphate in the cytosol. 3  nucleotidase  3  AMP (EC 3.1.3.6), encoded by contig00006_197.
- 3 UMP + H2O <-> Phosphate + Uridine in the cytosol. 3  nucleotidase  3  UMP (EC 3.1.3.6), encoded by contig00006_197.
- 3 CMP + H2O <-> Cytidine + Phosphate in the cytosol. 3  nucleotidase  3  cMP (EC 3.1.3.6), encoded by contig00006_197.
- Guanosine 3 phosphate + H2O <-> Guanosine + Phosphate in the cytosol. 3  nucleotidase  guanosine 3  phosphate (EC 3.1.3.6), encoded by contig00006_197.
- ATP + Deoxycytidine -> ADP + DCMP + H+ in the cytosol. Deoxycytidine kinase (EC 2.7.1.145, 2.7.1.213, 2.7.1.74), encoded by contig00009_7.
- ATP + Deoxyinosine -> ADP + DIMP C10H12N4O7P + H+ in the cytosol. Deoxyinosine kinase, encoded by contig00009_8.
- GTP + NAD+ -> GDP + H+ + NADP+ in the cytosol. NAD kinase  GTP (EC 2.7.1.23), encoded by contig00001_765.
- DATP + NAD+ -> DADP + H+ + NADP+ in the cytosol. NAD kinase  dATP (EC 2.7.1.23), encoded by contig00001_765.
- DGTP + NAD+ -> DGDP + H+ + NADP+ in the cytosol. NAD kinase  dGTP (EC 2.7.1.23), encoded by contig00001_765.
- DCTP + NAD+ -> DCDP + H+ + NADP+ in the cytosol. NAD kinase  dCTP (EC 2.7.1.23), encoded by contig00001_765.
- DTTP + NAD+ -> DTDP + H+ + NADP+ in the cytosol. NAD kinase  dTTP (EC 2.7.1.23), encoded by contig00001_765.
- ATP + N2-Formyl-N1-(5-phospho-D-ribosyl)glycinamide + L-Glutamine + H2O -> ADP + 2-(Formamido)-N1-(5-phospho-D-ribosyl)acetamidine + L-Glutamate + 2 H+ + Phosphate in the cytosol. Phosphoribosylformylglycinamidine synthase (EC 6.3.5.3), encoded by contig00006_58 and contig00006_59 and contig00006_60.
- ATP + 2-(Formamido)-N1-(5-phospho-D-ribosyl)acetamidine -> ADP + 5-amino-1-(5-phospho-D-ribosyl)imidazole + H+ + Phosphate in the cytosol. Phosphoribosylaminoimidazole synthetase (EC 6.3.3.1), encoded by contig00006_62.
- 2 H2O + O2 + Urate -> Allantoin + CO2 + Hydrogen peroxide in the cytosol. Uricase (EC 1.7.3.3), encoded by contig00003_521 or contig00003_522 or contig00006_140.

Subsystem: Nucleotides and nucleic acids